Generated by homology with MetaCyc database (JunGeng/Microbiota-D3): Entner-Doudoroff pathway I
Organism: Streptococcus salivarius
5 reactions and 5 genes.

reaction | equation | compartment | EC | gene rule | PMID
RXN-15513: 2,3-bisphosphoglycerate-dependent phosphoglycerate mutase | 2-phospho-D-glycerate <-> 3-phospho-D-glycerate | system | 5.4.2.11 | WP_002884137.1 | -
PHOSGLYPHOS-RXN: phosphoglycerate kinase;3-phosphoglycerate kinase | ATP + 3-phospho-D-glycerate <-> ADP + 3-phospho-D-glyceroyl-phosphate | system | 2.7.2.3 | WP_002884739.1 | -
GAPOXNPHOSPHN-RXN: glyceraldehyde-3-phosphate dehydrogenase;NAD-dependent glyceraldehyde-3-phosphate dehydrogenase;NAD+-dependent glyceraldehyde-3-phosphate dehydrogenase;glyceraldehyde 3-phosphate dehydrogenase | D-glyceraldehyde 3-phosphate + NAD+ + phosphate <-> 3-phospho-D-glyceroyl-phosphate + NADH + H+ | system | 1.2.1.12 | WP_002884461.1 | -
2PGADEHYDRAT-RXN: enolase;phosphoglycerate enolase;phosphopyruvate hydratase | 2-phospho-D-glycerate <-> phosphoenolpyruvate + H2O | system | 4.2.1.11 | WP_002886048.1 | -
PEPDEPHOS-RXN: pyruvate kinase | ADP + phosphoenolpyruvate + H+ -> ATP + pyruvate | system | 2.7.1.40 | WP_002884118.1 | -